A KEGG organism pathway
Organism: Achromobacter sp. 77 (Prokaryotes > Bacteria > Betaproteobacteria > Achromobacter)
Derived from the reference map by orthology, which does not show that the pathway is active here.
Only part of this genome's gene assignments is listed here.

Reactions:
- 5-Fluoromuconolactone => 2-Maleylacetate. 5-Fluoromuconolactone + H2O <=> 2-Maleylacetate + Hydrofluoric acid (R08120, EC 3.1.1.45). Catalysed by carboxymethylenebutenolidase: H4P35_07390, H4P35_20685.
- 3-Fluoro-cis,cis-muconate <=> 4-Fluoromuconolactone (R08116, EC 5.5.1.1). Catalysed by muconate cycloisomerase: H4P35_21840.
- 4-Fluoromuconolactone => 2-Maleylacetate. 4-Fluoromuconolactone + H2O <=> 2-Maleylacetate + Hydrofluoric acid (R08121, EC 3.1.1.45). Catalysed by carboxymethylenebutenolidase: H4P35_07390, H4P35_20685.
- 3-Fluorocyclohexadiene-cis,cis-1,2-diol-1-carboxylate => 3-Fluorocatechol. 3-Fluorocyclohexadiene-cis,cis-1,2-diol-1-carboxylate + NAD+ <=> 3-Fluorocatechol + NADH + CO2 + H+ (R08111, EC 1.3.1.25). Catalysed by dihydroxycyclohexadiene carboxylate dehydrogenase: H4P35_21825.
- 5-Fluorocyclohexadiene-cis,cis-1,2-diol-1-carboxylate => 4-Fluorocatechol. 5-Fluorocyclohexadiene-cis,cis-1,2-diol-1-carboxylate + NAD+ <=> 4-Fluorocatechol + NADH + CO2 + H+ (R08112, EC 1.3.1.25). Catalysed by dihydroxycyclohexadiene carboxylate dehydrogenase: H4P35_21825.
- 4-Fluorocyclohexadiene-cis,cis-1,2-diol-1-carboxylate => 4-Fluorocatechol. 4-Fluorocyclohexadiene-cis,cis-1,2-diol-1-carboxylate + NAD+ <=> 4-Fluorocatechol + NADH + CO2 + H+ (R08113, EC 1.3.1.25). Catalysed by dihydroxycyclohexadiene carboxylate dehydrogenase: H4P35_21825.

The pathway described above: Fluorobenzoate degradation - Achromobacter sp. 77
KEGG pathway acho00364
Class: Metabolism > Xenobiotics biodegradation and metabolism
